KBase model GCF_000021285.1: Transport
Organism: Thermosipho africanus TCF52B
44 reactions and 22 genes.
The model file names no subsystems; reactions are grouped by the subsystem or pathway that their identifiers have in BiGG, VMH, KEGG or MetaCyc, so a group may be only a fragment of its pathway.

1. Lead (Pb+2) ABC transporter
   H2O [cytosol] + ATP [cytosol] + Pb [cytosol] -> ADP [cytosol] + Phosphate [cytosol] + H+ [cytosol] + Pb [extracellular space]
   Genes: THA_RS10075 and THA_RS10080 and THA_RS01865

2. oligopeptide-transporting ATPase, EC 3.6.3.23, 3.A.1.5.-
   H2O [cytosol] + ATP [cytosol] + L-alanylglycine [extracellular space] -> ADP [cytosol] + Phosphate [cytosol] + H+ [cytosol] + L-alanylglycine [cytosol]
   Genes: THA_RS00155

3. Dipeptide transport via ABC system (ala-thr), EC 3.A.1.5.-
   H2O [cytosol] + ATP [cytosol] + ala-L-Thr-L [extracellular space] -> ADP [cytosol] + Phosphate [cytosol] + H+ [cytosol] + ala-L-Thr-L [cytosol]
   Genes: THA_RS00155

4. phosphate ABC transporter permease protein
   PPi [cytosol] + H+ [cytosol] -> PPi [extracellular space] + H+ [extracellular space]
   Genes: THA_RS04805 and THA_RS01080 and THA_RS04810

5. Dipeptide transport via ABC system (ala-glu), EC 3.A.1.5.-
   H2O [cytosol] + ATP [cytosol] + ala-L-glu-L [extracellular space] -> ADP [cytosol] + Phosphate [cytosol] + H+ [cytosol] + ala-L-glu-L [cytosol]
   Genes: THA_RS00155

6. oligopeptide-transporting ATPase, EC 3.6.3.23, 3.A.1.5.-
   H2O [cytosol] + ATP [cytosol] + Cys-Gly [extracellular space] -> ADP [cytosol] + Phosphate [cytosol] + H+ [cytosol] + Cys-Gly [cytosol]
   Genes: THA_RS00155

7. oligopeptide-transporting ATPase, EC 3.6.3.23, 3.A.1.5.-
   H2O [cytosol] + ATP [cytosol] + Gly-Met [extracellular space] -> ADP [cytosol] + Phosphate [cytosol] + H+ [cytosol] + Gly-Met [cytosol]
   Genes: THA_RS00155

8. oligopeptide-transporting ATPase, EC 3.6.3.23, 3.A.1.5.-
   H2O [cytosol] + ATP [cytosol] + ala-L-asp-L [extracellular space] -> ADP [cytosol] + Phosphate [cytosol] + H+ [cytosol] + ala-L-asp-L [cytosol]
   Genes: THA_RS00155

9. Gly-Phe ABC transporters, EC 3.A.1.5.-
   H2O [cytosol] + ATP [cytosol] + Gly-Phe [extracellular space] -> ADP [cytosol] + Phosphate [cytosol] + H+ [cytosol] + Gly-Phe [cytosol]
   Genes: THA_RS00155

10. Gly-Cys ABC transporters, EC 3.A.1.5.-
   H2O [cytosol] + ATP [cytosol] + Gly-Cys [extracellular space] -> ADP [cytosol] + Phosphate [cytosol] + H+ [cytosol] + Gly-Cys [cytosol]
   Genes: THA_RS00155

11. oligopeptide-transporting ATPase, EC 3.6.3.23, 3.A.1.5.-
   H2O [cytosol] + ATP [cytosol] + Gly-Gln [extracellular space] -> ADP [cytosol] + Phosphate [cytosol] + H+ [cytosol] + Gly-Gln [cytosol]
   Genes: THA_RS00155

12. riboflavin transport in via proton symport
   H+ [extracellular space] + Riboflavin [extracellular space] <-> H+ [cytosol] + Riboflavin [cytosol]
   Genes: THA_RS06625

13. ATP phosphohydrolase (vitamin B12-importing), EC 3.6.3.33
   H2O [cytosol] + ATP [cytosol] + Vitamin B12r [extracellular space] -> ADP [cytosol] + Phosphate [cytosol] + H+ [cytosol] + Vitamin B12r [cytosol]
   Genes: THA_RS01275 and THA_RS01270 and THA_RS08315

14. monosaccharide-transporting ATPase, EC 3.6.3.17
   H2O [cytosol] + ATP [cytosol] + Thyminose [extracellular space] -> ADP [cytosol] + Phosphate [cytosol] + H+ [cytosol] + Thyminose [cytosol]
   Genes: THA_RS03410 and THA_RS03415 and THA_RS03425 and THA_RS03420

15. Inorganic phosphate transporter, EC 2.A.20.-.-
   Phosphate [cytosol] + H+ [cytosol] -> Phosphate [extracellular space] + H+ [extracellular space]
   Genes: THA_RS04805 and THA_RS01080 and THA_RS04810

16. ZN2t4
   Zn2+ [cytosol] + H+ [extracellular space] + K+ [extracellular space] <-> Zn2+ [extracellular space] + H+ [cytosol] + K+ [cytosol]
   Genes: THA_RS07785

17. Gly-Try ABC transporters, EC 3.A.1.5.-
   H2O [cytosol] + ATP [cytosol] + Gly-Tyr [extracellular space] -> ADP [cytosol] + Phosphate [cytosol] + H+ [cytosol] + Gly-Tyr [cytosol]
   Genes: THA_RS00155

18. Proton sodium antiport
   H+ [cytosol] + Na+ [extracellular space] <-> H+ [extracellular space] + Na+ [cytosol]
   Genes: THA_RS05630 or THA_RS05630

19. cobalt transport in/out via permease (no H+)
   Co2+ [cytosol] <-> Co2+ [extracellular space]
   Genes: THA_RS01210

20. oligopeptide-transporting ATPase, EC 3.6.3.23, 3.A.1.5.-
   H2O [cytosol] + ATP [cytosol] + Ala-Leu [extracellular space] -> ADP [cytosol] + Phosphate [cytosol] + H+ [cytosol] + Ala-Leu [cytosol]
   Genes: THA_RS00155

21. nitrate-transporting ATPase, EC 3.6.3.26, 7.3.2.e
   H2O [cytosol] + ATP [cytosol] + Nitrate [extracellular space] -> ADP [cytosol] + Phosphate [cytosol] + H+ [cytosol] + Nitrate [cytosol]
   Genes: THA_RS05715

22. cadminum transport out via antiport
   H+ [extracellular space] + K+ [extracellular space] + Cd2+ [cytosol] <-> H+ [cytosol] + K+ [cytosol] + Cd2+ [extracellular space]
   Genes: THA_RS07785

23. oligopeptide-transporting ATPase, EC 3.6.3.23
   H2O [cytosol] + ATP [cytosol] + gly-asp-L [extracellular space] -> ADP [cytosol] + Phosphate [cytosol] + H+ [cytosol] + gly-asp-L [cytosol]
   Genes: THA_RS00155

24. Hypoxanthine ion-coupled transport
   H+ [extracellular space] + HYXN [extracellular space] <-> H+ [cytosol] + HYXN [cytosol]
   Genes: THA_RS03020

25. Dipeptide transport via ABC system (gly-pro-L), EC 3.A.1.5.-
   H2O [cytosol] + ATP [cytosol] + gly-pro-L [extracellular space] -> ADP [cytosol] + Phosphate [cytosol] + H+ [cytosol] + gly-pro-L [cytosol]
   Genes: THA_RS00155

26. D-ribose transport out via ABC system, EC 3.A.1.2.-
   H2O [cytosol] + ATP [cytosol] + D-Ribose [cytosol] -> ADP [cytosol] + Phosphate [cytosol] + H+ [cytosol] + D-Ribose [extracellular space]
   Genes: THA_RS03410 and THA_RS03415 and THA_RS03425 and THA_RS03420

27. Gly-Leu ABC transporters, EC 3.A.1.5.-
   H2O [cytosol] + ATP [cytosol] + Gly-Leu [extracellular space] -> ADP [cytosol] + Phosphate [cytosol] + H+ [cytosol] + Gly-Leu [cytosol]
   Genes: THA_RS00155

28. Biotin ABC transporter
   H2O [cytosol] + ATP [cytosol] + BIOT [extracellular space] -> ADP [cytosol] + Phosphate [cytosol] + H+ [cytosol] + BIOT [cytosol]
   Genes: THA_RS09035

29. O2 transport via diffusion
   O2 [extracellular space] <-> O2 [cytosol]

30. Vitamin ABC transport
   H2O [cytosol] + ATP [cytosol] + Vitamin B12 [extracellular space] -> ADP [cytosol] + Phosphate [cytosol] + H+ [cytosol] + Vitamin B12 [cytosol]
   Genes: THA_RS01275 and THA_RS08315 and THA_RS01270

31. Dipeptide transport via ABC system (gly-glu)
   H2O [cytosol] + ATP [cytosol] + gly-glu-L [extracellular space] -> ADP [cytosol] + Phosphate [cytosol] + H+ [cytosol] + gly-glu-L [cytosol]
   Genes: THA_RS00155

32. oligopeptide-transporting ATPase, EC 3.6.3.23, 3.A.1.5.-
   H2O [cytosol] + ATP [cytosol] + Ala-Gln [extracellular space] -> ADP [cytosol] + Phosphate [cytosol] + H+ [cytosol] + Ala-Gln [cytosol]
   Genes: THA_RS00155

33. Uracil permease, EC 2.A.40.-.-
   H+ [extracellular space] + Uracil [extracellular space] <-> H+ [cytosol] + Uracil [cytosol]
   Genes: THA_RS01430

34. Dipeptide transport via ABC system (met-ala), EC 3.A.1.5.-
   H2O [cytosol] + ATP [cytosol] + met-L-ala-L [extracellular space] -> ADP [cytosol] + Phosphate [cytosol] + H+ [cytosol] + met-L-ala-L [cytosol]
   Genes: THA_RS00155

35. Dipeptide transport via ABC system (gly-asn), EC 3.A.1.5.-
   H2O [cytosol] + ATP [cytosol] + gly-asn-L [extracellular space] -> ADP [cytosol] + Phosphate [cytosol] + H+ [cytosol] + gly-asn-L [cytosol]
   Genes: THA_RS00155

36. oligopeptide-transporting ATPase, EC 3.6.3.23, 3.A.1.5.-
   H2O [cytosol] + ATP [cytosol] + Ala-His [extracellular space] -> ADP [cytosol] + Phosphate [cytosol] + H+ [cytosol] + Ala-His [cytosol]
   Genes: THA_RS00155

37. CO2 transporter via diffusion
   CO2 [extracellular space] <-> CO2 [cytosol]

38. sulfate transport in via proton symport, EC 2.A.53.-.-
   Sulfate [extracellular space] + H+ [extracellular space] -> Sulfate [cytosol] + H+ [cytosol]

39. ammonium transport out via K+ antiport
   NH3 [extracellular space] + K+ [cytosol] -> NH3 [cytosol] + K+ [extracellular space]

40. chlorideion transport out via diffusion
   Cl- [extracellular space] -> Cl- [cytosol]

41. Copper transport via ABC system
   H2O [cytosol] + ATP [cytosol] + Cu2+ [extracellular space] -> ADP [cytosol] + Phosphate [cytosol] + Cu2+ [cytosol] + H+ [cytosol]
   Genes: THA_RS10075 and THA_RS10080 and THA_RS01865

42. Copper-transporting ATPase, EC 3.6.3.-, 3.6.3.4, 3.A.3.-.-
   H2O [cytosol] + ATP [cytosol] + Cu2+ [cytosol] -> ADP [cytosol] + Phosphate [cytosol] + Cu2+ [extracellular space] + H+ [cytosol]
   Genes: THA_RS10080 and THA_RS10075 and THA_RS01865

43. Mg2+-importing ATPase, EC 3.6.3.2, 7.2.2.m
   H2O [cytosol] + ATP [cytosol] + Mg [extracellular space] -> ADP [cytosol] + Phosphate [cytosol] + H+ [cytosol] + Mg [cytosol]

44. magnesium transport in/out via permease (no H+), EC 1.A.35.-.-
   Mg [cytosol] <-> Mg [extracellular space]
   Genes: THA_RS01210

Genes: THA_RS10075, THA_RS10080, THA_RS01865, THA_RS00155, THA_RS04805, THA_RS01080, THA_RS04810, THA_RS06625, THA_RS01275, THA_RS01270, THA_RS08315, THA_RS03410, THA_RS03415, THA_RS03425, THA_RS03420, THA_RS07785, THA_RS05630, THA_RS01210, THA_RS05715, THA_RS03020, THA_RS09035, THA_RS01430